mcadre_results (LewisLabUCSD/iCHO3K): Transport, Extracellular (part 2 of 2)
Organism: Homo sapiens
247 reactions and 141 genes.

reaction | equation | compartment | EC | gene rule | PMID
INSTt2r: inositol transport in via proton symport | H+ [extracellular space] + myo-Inositol [extracellular space] <-> H+ [cytosol] + myo-Inositol [cytosol] | several | - | SLC2A13 | -
INSTt4: inositol transport via sodium symport | myo-Inositol [extracellular space] + Sodium [extracellular space] <-> myo-Inositol [cytosol] + Sodium [cytosol] | several | - | SLC5A3 | -
INSt: Inosine transport (diffusion) | Inosine [extracellular space] <-> Inosine [cytosol] | several | - | (SLC29A2) or (SLC29A1) | -
LNELDCt: fatty acid transport via diffusion | linoelaidic acid (all trans C18:2) [extracellular space] <-> linoelaidic acid (all trans C18:2) [cytosol] | several | - | - | -
LNLCt: Linoleic acid (n-C18:2) transport in via diffusion | linoleic acid (all cis C18:2) n-6 [extracellular space] <-> linoleic acid (all cis C18:2) n-6 [cytosol] | several | - | - | -
LNLNCAt: fatty acid transport via diffusion | alpha-Linolenic acid, C18:3, n-3 [extracellular space] <-> alpha-Linolenic acid, C18:3, n-3 [cytosol] | several | - | - | -
LNLNCGt: fatty acid transport via diffusion | gamma-linolenic acid [extracellular space] <-> gamma-linolenic acid [cytosol] | several | - | - | -
L_LACt2r: L-lactate reversible transport via proton symport | H+ [extracellular space] + L-Lactate [extracellular space] <-> H+ [cytosol] + L-Lactate [cytosol] | several | - | (SLC16A7) or (SLC16A8) or (SLC16A1) or (SLC16A3) | -
L_LACt4r: L-lactate reversible transport via sodium symport | L-Lactate [extracellular space] + Sodium [extracellular space] <-> L-Lactate [cytosol] + Sodium [cytosol] | several | - | - | -
MALTt1r: maltose transport (uniport) | Maltose [extracellular space] <-> Maltose [cytosol] | several | - | SLC2A3 | -
MANt1r: mannose transport (uniport) | D-Mannose [extracellular space] <-> D-Mannose [cytosol] | several | - | (SLC2A1) or (SLC2A3) or (SLC2A2) | -
MEPIVESSte: metanephrine secretion via secretory vesicle (ATP driven) | 2 ATP [cytosol] + 2 H2O [cytosol] + 3 Metanephrine [cytosol] -> 2 ADP [cytosol] + 2 H+ [cytosol] + 3 Metanephrine [extracellular space] + 2 Phosphate [cytosol] | several | - | - | -
MERCPLACCYSt: 3-mercaptolactate-cysteine disulfide transport, extracellular | 3-mercaptolactate-cysteine disulfide [cytosol] -> 3-mercaptolactate-cysteine disulfide [extracellular space] | several | - | - | -
METt4: L-methionine transport in via sodium symport | L-Methionine [extracellular space] + Sodium [extracellular space] -> L-Methionine [cytosol] + Sodium [cytosol] | several | - | (SLC38A1) or (SLC6A14) or (SLC38A2) or (SLC22A5) | -
METtec: L-methionine transport via diffusion (extracellular to cytosol) | L-Methionine [extracellular space] <-> L-Methionine [cytosol] | several | - | (SLC43A1) or (SLC43A2) | -
NACUP: Nicotinic acid uptake | Nicotinate [extracellular space] -> Nicotinate [cytosol] | several | - | - | -
NAt: sodium transport (uniport) | Sodium [extracellular space] <-> Sodium [cytosol] | several | - | (SLC5A3) or (SLC5A1) or (SLC5A5) | -
NAt3_1: sodium proton antiporter (H:NA is 1:1) | H+ [extracellular space] + Sodium [cytosol] <-> H+ [cytosol] + Sodium [extracellular space] | several | - | (SLC9A4) or (SLC9A1) or (SLC9A3) or (SLC9A2) or (SLC9A5) | -
NAt5: sodium/ammonium proton antiporter | Sodium [cytosol] + Ammonium [extracellular space] <-> Sodium [extracellular space] + Ammonium [cytosol] | several | - | (SLC9A1) or (SLC9A3) or (SLC9A2) | -
NRPPHRSFt: norepinephrine sulfate transport (diffusion) | Sulfate derivative of norepinephrine [cytosol] -> Sulfate derivative of norepinephrine [extracellular space] | several | - | - | -
O2St: superoxide anion transport via diffusion (extracellular) | Superoxide anion [cytosol] <-> Superoxide anion [extracellular space] | several | - | - | -
O2t: o2 transport (diffusion) | O2 [extracellular space] <-> O2 [cytosol] | several | - | - | -
OCTAt: Octanoate transport via diffusion | octanoate (n-C8:0) [extracellular space] <-> octanoate (n-C8:0) [cytosol] | several | - | - | -
ORNtiDF: ornithine transport via diffusion (extracellular to cytosol) | Ornithine [extracellular space] -> Ornithine [cytosol] | several | - | (SLC7A2) or (SLC7A1) or (SLC7A3) | -
PCt: phosphatidylcholine transporter | ATP [cytosol] + H2O [cytosol] + Phosphatidylcholine (homo sapiens) [cytosol] <-> ADP [cytosol] + H+ [cytosol] + Phosphatidylcholine (homo sapiens) [extracellular space] + Phosphate [cytosol] | several | - | (ABCB4) or (ABCB4) or (ABCB4) | -
PHEACGLNt: PHEACGLN extracellular transport via diffusion | alpha-N-Phenylacetyl-L-glutamine [cytosol] <-> alpha-N-Phenylacetyl-L-glutamine [extracellular space] | several | - | - | -
PHEt4: L-phenylalanine transport in via sodium symport | Sodium [extracellular space] + L-Phenylalanine [extracellular space] -> Sodium [cytosol] + L-Phenylalanine [cytosol] | several | - | (SLC38A2) or (SLC7A3) or (SLC6A14) or (SLC7A2) or (SLC38A1) or (SLC7A1) or (SLC38A4) | -
PHEtec: L-phenylalanine transport via diffusion (extracellular to cytosol) | L-Phenylalanine [extracellular space] <-> L-Phenylalanine [cytosol] | several | - | (SLC16A10) or (SLC43A2) | -
PIt8: phosphate transport in/out via Na+ symporter | 1.5 Sodium [extracellular space] + Phosphate [extracellular space] <-> 1.5 Sodium [cytosol] + Phosphate [cytosol] | several | - | (SLC20A1) or (SLC20A2) | -
PNTOt5: Pantothenate sodium symporter  II | ATP [cytosol] + H2O [cytosol] + 2 Sodium [extracellular space] + (R)-Pantothenate [extracellular space] -> ADP [cytosol] + H+ [cytosol] + 2 Sodium [cytosol] + Phosphate [cytosol] + (R)-Pantothenate [cytosol] | several | - | SLC5A6 | -
PPAt: Propionate transport, diffusion | Propionate (n-C3:0) [extracellular space] -> Propionate (n-C3:0) [cytosol] | several | - | - | -
PROt2r: L-proline reversible transport via proton symport | H+ [extracellular space] + L-Proline [extracellular space] <-> H+ [cytosol] + L-Proline [cytosol] | several | - | SLC36A1 | -
PROt4: Na+/Proline-L symporter | Sodium [extracellular space] + L-Proline [extracellular space] -> Sodium [cytosol] + L-Proline [cytosol] | several | - | (SLC38A4) or (SLC38A1) or (SLC38A2) | -
PTDCAt: fatty acid transport via diffusion | pentadecanoate [extracellular space] <-> pentadecanoate [cytosol] | several | - | - | -
PYDAMtr: pyridoxamine transport via diffusion | Pyridoxamine [extracellular space] <-> Pyridoxamine [cytosol] | several | - | - | -
PYDXNtr: pyridoxine transport via diffusion | Pyridoxine [extracellular space] <-> Pyridoxine [cytosol] | several | - | - | -
PYRt2r: pyruvate reversible transport via proton symport | H+ [extracellular space] + Pyruvate [extracellular space] <-> H+ [cytosol] + Pyruvate [cytosol] | several | - | (SLC16A3) or (SLC16A7) or (SLC16A1) | -
RETNGLCt: retinoyl glucuronide efflux | retinoyl glucuronide [cytosol] -> retinoyl glucuronide [extracellular space] | several | - | - | -
RIBt2: ribose transport in via proton symporter | H+ [extracellular space] + D-Ribose [extracellular space] -> H+ [cytosol] + D-Ribose [cytosol] | several | - | - | -
STRDNCt: fatty acid transport via diffusion | stearidonic acid C18:4, n-3 [extracellular space] <-> stearidonic acid C18:4, n-3 [cytosol] | several | - | - | -
SUCCt4_2: succinate transport via sodium symport | 2 Sodium [extracellular space] + Succinate [extracellular space] <-> 2 Sodium [cytosol] + Succinate [cytosol] | several | - | SLC13A2 | -
SUCCt4_3: succinate transport via sodium symport | 3 Sodium [extracellular space] + Succinate [extracellular space] <-> 3 Sodium [cytosol] + Succinate [cytosol] | several | - | (SLC13A3) or (SLC13A3) | -
TAGAT_Dt: D-tagatose uptake via diffusion | D-Tagatose [extracellular space] -> D-Tagatose [cytosol] | several | - | - | -
TAURt4(2)r: taurine transport (sodium symport) (2:1) | 2 Sodium [extracellular space] + Taurine [extracellular space] <-> 2 Sodium [cytosol] + Taurine [cytosol] | several | - | SLC6A6 | -
TAXOLte: xenobiotic transport | paclitaxel [extracellular space] <-> paclitaxel [cytosol] | several | - | - | -
TCHOLAt3: ABC bile acid transporter | ATP [cytosol] + H2O [cytosol] + taurocholic acid [cytosol] -> ADP [cytosol] + H+ [cytosol] + Phosphate [cytosol] + taurocholic acid [extracellular space] | several | - | (ABCC3) or (ABCB11) or (ABCC3) or (ABCC3) | -
TCYNTt: Thiocyanate transport via diffusion (cytosol to extracellular) | Thiocyanate [cytosol] -> Thiocyanate [extracellular space] | several | - | - | -
TDCHOLAte: bile acid intracellular transport | taurochenodeoxycholate [extracellular space] <-> taurochenodeoxycholate [cytosol] | several | - | - | -
TETHEX3t: fatty acid transport via diffusion | tetracosahexaenoic acid, n-3 [extracellular space] <-> tetracosahexaenoic acid, n-3 [cytosol] | several | - | - | -
TETPENT3t: fatty acid transport via diffusion | tetracosapentaenoic acid, n-3 [extracellular space] <-> tetracosapentaenoic acid, n-3 [cytosol] | several | - | - | -
TETPENT6t: fatty acid transport via diffusion | tetracosapentaenoic acid, n-6 [extracellular space] <-> tetracosapentaenoic acid, n-6 [cytosol] | several | - | - | -
TETTET6t: fatty acid transport via diffusion | tetracosatetraenoic acid n-6 [extracellular space] <-> tetracosatetraenoic acid n-6 [cytosol] | several | - | - | -
THMt3: Thiamine transport in via proton  antiport | H+ [cytosol] + Thiamin [extracellular space] <-> H+ [extracellular space] + Thiamin [cytosol] | several | - | (SLC19A3) or (SLC19A2) | -
THYMDt1: thymd transport | Thymidine [extracellular space] -> Thymidine [cytosol] | several | - | (SLC29A2) or (SLC29A1) | -
THYMt: thymine reversible transport via facilated diffusion | Thymine [extracellular space] <-> Thymine [cytosol] | several | - | SLC29A2 | -
TMNDNCt: fatty acid transport via diffusion | timnodonic acid C20:5, n-3 [extracellular space] <-> timnodonic acid C20:5, n-3 [cytosol] | several | - | - | -
TRIODTHYSUFt: Triiodothyronine sulfate transport (diffusion) | Triiodothyronine sulfate [cytosol] -> Triiodothyronine sulfate [extracellular space] | several | - | - | -
TRIODTHYt2: T3 transport via facilitated diffusion | Triiodothyronine [extracellular space] <-> Triiodothyronine [cytosol] | several | - | SLC16A2 | -
TRPt: L-tryptophan transport | L-Tryptophan [extracellular space] <-> L-Tryptophan [cytosol] | several | - | SLC16A10 | -
TSULt4_3: thiosulfate transport via sodium symport | 3 Sodium [extracellular space] + Thiosulfate [extracellular space] <-> 3 Sodium [cytosol] + Thiosulfate [cytosol] | several | - | SLC13A1 | -
TTDCAt: Tetradecanoate (n-C14:0) transport in via uniport | tetradecanoate (n-C14:0) [extracellular space] -> tetradecanoate (n-C14:0) [cytosol] | several | - | - | -
TXA2te: thromboxane A2 transport | Thromboxane A2 [extracellular space] <-> Thromboxane A2 [cytosol] | several | - | - | -
TYMSFt: Tyramine O-sulfate transport (diffusion) | Tyramine O-sulfate [cytosol] -> Tyramine O-sulfate [extracellular space] | several | - | - | -
URATEt: urate export from cytosol | Urate [cytosol] -> Urate [extracellular space] | several | - | - | -
URAt: uracil transport via facilated diffusion | Uracil [extracellular space] <-> Uracil [cytosol] | several | - | SLC29A2 | -
UREAt: Urea transport via facilitate diffusion | Urea [extracellular space] <-> Urea [cytosol] | several | - | (SLC5A1) or (SLC14A1) or (SLC5A5) or (SLC14A2) | -
URIt: uridine facilated transport in cytosol | Uridine [extracellular space] <-> Uridine [cytosol] | several | - | (SLC29A2) or (SLC29A1) | -
VACCt: fatty acid transport via diffusion | vaccenic acid [extracellular space] <-> vaccenic acid [cytosol] | several | - | - | -
VALtec: L-valine transport via diffusion (extracellular to cytosol) | L-Valine [extracellular space] <-> L-Valine [cytosol] | several | - | (SLC43A1) or (SLC43A2) | -
XOLESTte: cholesterol ester transporter | cholesterol ester [extracellular space] <-> cholesterol ester [cytosol] | several | - | - | -
XOLTRI25te: 25 trihydroxy cholesterol transport | 7-alpha,25-Dihydroxycholesterol [cytosol] <-> 7-alpha,25-Dihydroxycholesterol [extracellular space] | several | - | - | -
ALAASNNaEx: L-alanine/L-asparagine Na-dependent exchange (Ala-L in) | L-Alanine [extracellular space] + L-Asparagine [cytosol] + Sodium [extracellular space] -> L-Alanine [cytosol] + L-Asparagine [extracellular space] + Sodium [cytosol] | several | - | SLC1A5 | -
ASNALANaEx: L-alanine/L-asparagine Na-dependent exchange (Asn-L in) | L-Alanine [cytosol] + L-Asparagine [extracellular space] + Sodium [extracellular space] -> L-Alanine [extracellular space] + L-Asparagine [cytosol] + Sodium [cytosol] | several | - | SLC1A5 | -
ALACYSNaEx: L-alanine/L-cysteine Na-dependent exchange (Ala-L in) | L-Alanine [extracellular space] + L-Cysteine [cytosol] + Sodium [extracellular space] -> L-Alanine [cytosol] + L-Cysteine [extracellular space] + Sodium [cytosol] | several | - | (SLC1A4) or (SLC1A5) | -
CYSALANaEx: L-alanine/L-cysteine Na-dependent exchange (Cys-L in) | L-Alanine [cytosol] + L-Cysteine [extracellular space] + Sodium [extracellular space] -> L-Alanine [extracellular space] + L-Cysteine [cytosol] + Sodium [cytosol] | several | - | (SLC1A4) or (SLC1A5) | -
ALAGLNNaEx: L-alanine/L-glutamine Na-dependent exchange (Ala-L in) | L-Alanine [extracellular space] + L-Glutamine [cytosol] + Sodium [extracellular space] -> L-Alanine [cytosol] + L-Glutamine [extracellular space] + Sodium [cytosol] | several | - | SLC1A5 | -
GLNALANaEx: L-alanine/L-glutamine Na-dependent exchange (Gln-L in) | L-Alanine [cytosol] + L-Glutamine [extracellular space] + Sodium [extracellular space] -> L-Alanine [extracellular space] + L-Glutamine [cytosol] + Sodium [cytosol] | several | - | SLC1A5 | -
ALASERNaEx: L-alanine/L-serine Na-dependent exchange (Ala-L in) | L-Alanine [extracellular space] + Sodium [extracellular space] + L-Serine [cytosol] -> L-Alanine [cytosol] + Sodium [cytosol] + L-Serine [extracellular space] | several | - | (SLC1A4) or (SLC1A5) | -
SERALANaEx: L-alanine/L-serine Na-dependent exchange (Ser-L in) | L-Alanine [cytosol] + Sodium [extracellular space] + L-Serine [extracellular space] -> L-Alanine [extracellular space] + Sodium [cytosol] + L-Serine [cytosol] | several | - | (SLC1A4) or (SLC1A5) | -
ALATHRNaEx: L-alanine/L-threonine Na-dependent exchange (Ala-L in) | L-Alanine [extracellular space] + Sodium [extracellular space] + L-Threonine [cytosol] -> L-Alanine [cytosol] + Sodium [cytosol] + L-Threonine [extracellular space] | several | - | (SLC1A4) or (SLC1A5) | -
THRALANaEx: L-alanine/L-threonine Na-dependent exchange (Thr-L in) | L-Alanine [cytosol] + Sodium [extracellular space] + L-Threonine [extracellular space] -> L-Alanine [extracellular space] + Sodium [cytosol] + L-Threonine [cytosol] | several | - | (SLC1A4) or (SLC1A5) | -
ALAt4: Alanine-Sodium symporter | L-Alanine [extracellular space] + Sodium [extracellular space] -> L-Alanine [cytosol] + Sodium [cytosol] | several | - | (SLC38A2) or (SLC7A2) or (SLC6A14) or (SLC7A1) or (SLC38A1) or (SLC38A4) or (SLC7A3) | -
ASNTHRNaEx: L-threonine/L-asparagine Na-dependent exchange (Asn-L in) | L-Asparagine [extracellular space] + Sodium [extracellular space] + L-Threonine [cytosol] -> L-Asparagine [cytosol] + Sodium [cytosol] + L-Threonine [extracellular space] | several | - | SLC1A5 | -
CYSASNNaEx: L-cysteine/L-asparagine Na-dependent exchange (Cys-L in) | L-Asparagine [cytosol] + L-Cysteine [extracellular space] + Sodium [extracellular space] -> L-Asparagine [extracellular space] + L-Cysteine [cytosol] + Sodium [cytosol] | several | - | SLC1A5 | -
ASNCYSNaEx: L-cysteine/L-asparagine Na-dependent exchange (Asn-L in) | L-Asparagine [extracellular space] + L-Cysteine [cytosol] + Sodium [extracellular space] -> L-Asparagine [cytosol] + L-Cysteine [extracellular space] + Sodium [cytosol] | several | - | SLC1A5 | -
GLNASNNaEx: L-glutamine/L-asparagine Na-dependent exchange (Gln-L in) | L-Asparagine [cytosol] + L-Glutamine [extracellular space] + Sodium [extracellular space] -> L-Asparagine [extracellular space] + L-Glutamine [cytosol] + Sodium [cytosol] | several | - | SLC1A5 | -
ASNGLNNaEx: L-glutamine/L-asparagine Na-dependent exchange (Asn-L in) | L-Asparagine [extracellular space] + L-Glutamine [cytosol] + Sodium [extracellular space] -> L-Asparagine [cytosol] + L-Glutamine [extracellular space] + Sodium [cytosol] | several | - | SLC1A5 | -
SERASNNaEx: L-serine/L-asparagine Na-dependent exchange (Ser-L in) | L-Asparagine [cytosol] + Sodium [extracellular space] + L-Serine [extracellular space] -> L-Asparagine [extracellular space] + Sodium [cytosol] + L-Serine [cytosol] | several | - | SLC1A5 | -
ASNSERNaEx: L-serine/L-asparagine Na-dependent exchange (Asn-L in) | L-Asparagine [extracellular space] + Sodium [extracellular space] + L-Serine [cytosol] -> L-Asparagine [cytosol] + Sodium [cytosol] + L-Serine [extracellular space] | several | - | SLC1A5 | -
THRASNNaEx: L-threonine/L-asparagine Na-dependent exchange (Thr-L in) | L-Asparagine [cytosol] + Sodium [extracellular space] + L-Threonine [extracellular space] -> L-Asparagine [extracellular space] + Sodium [cytosol] + L-Threonine [cytosol] | several | - | SLC1A5 | -
ASNt4: L-asparagine transport in via sodium symport | L-Asparagine [extracellular space] + Sodium [extracellular space] -> L-Asparagine [cytosol] + Sodium [cytosol] | several | - | (SLC38A1) or (SLC6A14) or (SLC38A2) or (SLC38A4) | -
CYSTHRNaEx: L-cysteine/L-threonine Na-dependent exchange (Cys-L in) | L-Cysteine [extracellular space] + Sodium [extracellular space] + L-Threonine [cytosol] -> L-Cysteine [cytosol] + Sodium [cytosol] + L-Threonine [extracellular space] | several | - | (SLC1A4) or (SLC1A5) | -
CYStec: L-cysteine transport via diffusion (extracellular to cytosol) | L-Cysteine [extracellular space] <-> L-Cysteine [cytosol] | several | - | SLC43A2 | -
GLNCYSNaEx: L-cysteine/L-glutamine Na-dependent exchange (Gln-L in) | L-Cysteine [cytosol] + L-Glutamine [extracellular space] + Sodium [extracellular space] -> L-Cysteine [extracellular space] + L-Glutamine [cytosol] + Sodium [cytosol] | several | - | SLC1A5 | -
CYSGLNNaEx: L-cysteine/L-glutamine Na-dependent exchange (Cys-L in) | L-Cysteine [extracellular space] + L-Glutamine [cytosol] + Sodium [extracellular space] -> L-Cysteine [cytosol] + L-Glutamine [extracellular space] + Sodium [cytosol] | several | - | SLC1A5 | -
SERCYSNaEx: L-serine/L-cysteine Na-dependent exchange (Ser-L in) | L-Cysteine [cytosol] + Sodium [extracellular space] + L-Serine [extracellular space] -> L-Cysteine [extracellular space] + Sodium [cytosol] + L-Serine [cytosol] | several | - | (SLC1A4) or (SLC1A5) | -
CYSSERNaEx: L-serine/L-cysteine Na-dependent exchange (Cys-L in) | L-Cysteine [extracellular space] + Sodium [extracellular space] + L-Serine [cytosol] -> L-Cysteine [cytosol] + Sodium [cytosol] + L-Serine [extracellular space] | several | - | (SLC1A4) or (SLC1A5) | -
THRCYSNaEx: L-cysteine/L-threonine Na-dependent exchange (Thr-L in) | L-Cysteine [cytosol] + Sodium [extracellular space] + L-Threonine [extracellular space] -> L-Cysteine [extracellular space] + Sodium [cytosol] + L-Threonine [cytosol] | several | - | (SLC1A4) or (SLC1A5) | -
GLNTHRNaEx: L-threonine/L-glutamine Na-dependent exchange (Gln-L in) | L-Glutamine [extracellular space] + Sodium [extracellular space] + L-Threonine [cytosol] -> L-Glutamine [cytosol] + Sodium [cytosol] + L-Threonine [extracellular space] | several | - | SLC1A5 | -
SERGLNNaEx: L-serine/L-glutamine Na-dependent exchange (Ser-L in) | L-Glutamine [cytosol] + Sodium [extracellular space] + L-Serine [extracellular space] -> L-Glutamine [extracellular space] + Sodium [cytosol] + L-Serine [cytosol] | several | - | SLC1A5 | -
GLNSERNaEx: L-serine/L-glutamine Na-dependent exchange (Gln-L in) | L-Glutamine [extracellular space] + Sodium [extracellular space] + L-Serine [cytosol] -> L-Glutamine [cytosol] + Sodium [cytosol] + L-Serine [extracellular space] | several | - | SLC1A5 | -
THRGLNNaEx: L-threonine/L-glutamine Na-dependent exchange (Thr-L in) | L-Glutamine [cytosol] + Sodium [extracellular space] + L-Threonine [extracellular space] -> L-Glutamine [extracellular space] + Sodium [cytosol] + L-Threonine [cytosol] | several | - | SLC1A5 | -
GLNt4: L-glutamine reversible transport via sodium symport | L-Glutamine [extracellular space] + Sodium [extracellular space] -> L-Glutamine [cytosol] + Sodium [cytosol] | several | - | (SLC38A1) or (SLC6A14) or (SLC38A2) or (SLC38A4) | -
SERTHRNaEx: L-serine/L-threonine Na-dependent exchange (Ser-L in) | Sodium [extracellular space] + L-Serine [extracellular space] + L-Threonine [cytosol] -> Sodium [cytosol] + L-Serine [cytosol] + L-Threonine [extracellular space] | several | - | (SLC1A4) or (SLC1A5) | -
THRSERNaEx: L-serine/L-threonine Na-dependent exchange (Thr-L in) | Sodium [extracellular space] + L-Serine [cytosol] + L-Threonine [extracellular space] -> Sodium [cytosol] + L-Serine [extracellular space] + L-Threonine [cytosol] | several | - | (SLC1A4) or (SLC1A5) | -
SERt4: L-serine via sodium symport | Sodium [extracellular space] + L-Serine [extracellular space] -> Sodium [cytosol] + L-Serine [cytosol] | several | - | (SLC38A1) or (SLC6A14) or (SLC38A2) or (SLC38A4) | -
THRt4: L-threonine  via sodium symport | Sodium [extracellular space] + L-Threonine [extracellular space] -> Sodium [cytosol] + L-Threonine [cytosol] | several | - | (SLC6A14) or (SLC38A1) or (SLC38A2) | -
ARGLYSex: Arginine/Lysine exchanger (Arg in) | L-Arginine [extracellular space] + L-Lysine [cytosol] -> L-Arginine [cytosol] + L-Lysine [extracellular space] | several | - | SLC7A6 and SLC3A2 | -
LYSt4: L-lysine transport in via sodium symport | L-Lysine [extracellular space] + Sodium [extracellular space] -> L-Lysine [cytosol] + Sodium [cytosol] | several | - | (SLC6A14) or (SLC22A5) | -
LYStiDF: L-lysine transport via diffusion (extracellular to cytosol) | L-Lysine [extracellular space] -> L-Lysine [cytosol] | several | - | (SLC7A1) or (SLC7A2) or (SLC38A4) or (SLC7A3) | -
CRNt: L-carnitine reversible transport | L-Carnitine [extracellular space] <-> L-Carnitine [cytosol] | several | - | SLC22A5 | -
CRNtHa: L-carnitine outward transport (H+ antiport) | L-Carnitine [cytosol] + H+ [extracellular space] -> L-Carnitine [extracellular space] + H+ [cytosol] | several | - | SLC22A4 | -
CRNtuIR: L-carnitine inward uniport | L-Carnitine [extracellular space] -> L-Carnitine [cytosol] | several | - | SLC22A4 | -
CRNtuNa: L-carnitine inward transport by Na+ symport | L-Carnitine [extracellular space] + Sodium [extracellular space] -> L-Carnitine [cytosol] + Sodium [cytosol] | several | - | SLC22A5 | -
CRVNCtr: fatty acid transport via diffusion | cervonic acid, C22:6 n-3 [extracellular space] <-> cervonic acid, C22:6 n-3 [cytosol] | several | - | - | -
FATP7t: fatty acid electroneutral transport | cervonic acid, C22:6 n-3 [cytosol] + Sodium [cytosol] <-> cervonic acid, C22:6 n-3 [extracellular space] + Sodium [extracellular space] | several | - | (SLC27A5) or (SLC27A2) | -
DOPAVESSEC: Dopamine secretion via secretory vesicle (ATP driven) | 2 ATP [cytosol] + 3 Dopamine [cytosol] + 2 H2O [cytosol] -> 2 ADP [cytosol] + 3 Dopamine [extracellular space] + 2 H+ [cytosol] + 2 Phosphate [cytosol] | several | - | (SLC18A1) or (SLC18A2) | -
DOPAt4(2)r: Dopamine reversible transport in via sodium symport (1:2) | Dopamine [extracellular space] + 2 Sodium [extracellular space] <-> Dopamine [cytosol] + 2 Sodium [cytosol] | several | - | (SLC6A2) or (SLC6A3) | -
FATP1t: fatty acid electroneutral transport | Hexadecanoate (n-C16:0) [cytosol] + Sodium [cytosol] <-> Hexadecanoate (n-C16:0) [extracellular space] + Sodium [extracellular space] | several | - | (SLC27A1) or (SLC27A4) or (SLC27A1) or (SLC27A3) | -
HDCAtr: fatty acid transport via diffusion | Hexadecanoate (n-C16:0) [extracellular space] <-> Hexadecanoate (n-C16:0) [cytosol] | several | - | - | -
LEUt4: L-leucine transport in via sodium symport | L-Leucine [extracellular space] + Sodium [extracellular space] -> L-Leucine [cytosol] + Sodium [cytosol] | several | - | (SLC38A1) or (SLC7A3) or (SLC3A2) or (SLC7A2) or (SLC7A1) or (SLC6A14) or (SLC38A4) | -
LEUtec: L-leucine transport via diffusion (extracellular to cytosol) | L-Leucine [extracellular space] <-> L-Leucine [cytosol] | several | - | (SLC43A1) or (SLC43A2) | -
METLEUex: Methionine/Leucine exchange (Met in) | L-Leucine [cytosol] + L-Methionine [extracellular space] -> L-Leucine [extracellular space] + L-Methionine [cytosol] | several | - | SLC3A2 and SLC7A5 | -
NRPPHRVESSEC: Noradrenaline secretion via secretory vesicle (ATP driven) | 2 ATP [cytosol] + 2 H2O [cytosol] + 3 Norepinephrine [cytosol] -> 2 ADP [cytosol] + 2 H+ [cytosol] + 3 Norepinephrine [extracellular space] + 2 Phosphate [cytosol] | several | - | (SLC18A1) or (SLC18A2) | -
NRPPHRt4(2)r: Norepinephrine reversible transport in via sodium symport (1:2) | 2 Sodium [extracellular space] + Norepinephrine [extracellular space] <-> 2 Sodium [cytosol] + Norepinephrine [cytosol] | several | - | (SLC6A2) or (SLC6A3) | -